Fatty acid oxidation in Enorma massiliensis phI
Subsystem of AGORA2 Enorma massiliensis phI, a genome-scale metabolic model of Enorma massiliensis phI, version 2.01. It holds 3 reactions and 4 genes.

1. Acetyl Coenzyme A Carboxylase, EC 6.4.1.2
   Acetyl-CoA + ATP + Bicarbonate → ADP + H+ + Malonyl-CoA + phosphate  (cytosol)
   Genes: HGEM_RS03135 or HGEM_RS06710

2. Malonyl Coenzyme A-Acp Transacylase, EC 2.3.1.85
   acyl carrier protein + Malonyl-CoA ⇌ CoA + Malonyl-[acyl-carrier protein]  (cytosol)
   Genes: HGEM_RS06680 or HGEM_RS05600

3. Acetyl Coenzyme A Acp Transacylase, EC 2.3.1.38
   acyl carrier protein + Acetyl-CoA ⇌ Acetyl-ACP + CoA  (cytosol)
   Genes: HGEM_RS05600

Genes: HGEM_RS03135, HGEM_RS06710, HGEM_RS05600, HGEM_RS06680